Roseibacterium-elongatum (paromita98/RECONSTRUCTION-OF-GENOME-SCALE-METABOLIC-MODEL): platensimycin biosynthesis
Organism: Roseicyclus elongatus
62 reactions and 7 genes.

- ATP + L-Aspartate <=> ADP + 4-Phospho-L-aspartate in the cytosol. ATP:L-aspartate 4-phosphotransferase (EC 2.7.2.4), encoded by NZ_CP004372_1_100145_101353.
- Phosphate + NADP + L-Aspartate4-semialdehyde <=> H+ + NADPH + 4-Phospho-L-aspartate in the cytosol. L-Aspartate-4-semialdehyde:NADP+ oxidoreductase (phosphorylating) (EC 1.2.1.11), encoded by NZ_CP004372_1_1212435_1211443.
- CoA + 3-Oxoadipyl-CoA => Acetyl-CoA + Succinyl-CoA in the cytosol. Succinyl-CoA:acetyl-CoA C-acyltransferase (EC 2.3.1.174), encoded by NZ_CP004372_1_2277660_2278862.
- Acetyl-CoA + Propionyl-CoA <=> CoA + 2-Methylacetoacetyl-CoA in the cytosol. acetyl-CoA:propanoyl-CoA 2-C-acetyltransferase (EC 2.3.1.9, 2.3.1.16), encoded by NZ_CP004372_1_2277660_2278862.
- Acetyl-CoA + Butyryl-CoA <=> CoA + 3-Oxohexanoyl-CoA in the cytosol. butanoyl-CoA:acetyl-CoA C-butanoyltransferase (EC 2.3.1.9, 2.3.1.16), encoded by NZ_CP004372_1_2277660_2278862.
- NAD + (S)-Hydroxyhexanoyl-CoA <=> H+ + NADH + 3-Oxohexanoyl-CoA in the cytosol. (S)-Hydroxyhexanoyl-CoA:NAD+ oxidoreductase (EC 1.1.1.35), encoded by NZ_CP004372_1_2295859_2297715 or NZ_CP004372_1_3503063_3505222.
- Acetyl-CoA + Octanoyl-CoA <=> CoA + 3-Oxodecanoyl-CoA in the cytosol. Octanoyl-CoA:acetyl-CoA C-acyltransferase (EC 2.3.1.9, 2.3.1.16), encoded by NZ_CP004372_1_2277660_2278862.
- NAD + (S)-Hydroxydecanoyl-CoA <=> H+ + NADH + 3-Oxodecanoyl-CoA in the cytosol. (S)-Hydroxydecanoyl-CoA:NAD+ oxidoreductase (EC 1.1.1.35), encoded by NZ_CP004372_1_2295859_2297715 or NZ_CP004372_1_3503063_3505222.
- Acetyl-CoA + Myristoyl-CoA <=> CoA + 3-Oxopalmitoyl-CoA in the cytosol. myristoyl-CoA:acetylCoA C-myristoyltransferase (EC 2.3.1.9, 2.3.1.16), encoded by NZ_CP004372_1_2277660_2278862.
- NAD + (S)-3-Hydroxyhexadecanoyl-CoA <=> H+ + NADH + 3-Oxopalmitoyl-CoA in the cytosol. (S)-3-Hydroxyhexadecanoyl-CoA:NAD+ oxidoreductase (EC 1.1.1.35), encoded by NZ_CP004372_1_2295859_2297715 or NZ_CP004372_1_3503063_3505222.
- Acetyl-CoA + Decanoyl-CoA <=> CoA + 3-Oxododecanoyl-CoA in the cytosol. Decanoyl-CoA:acetyl-CoA C-acyltransferase (EC 2.3.1.9, 2.3.1.16), encoded by NZ_CP004372_1_2277660_2278862.
- NAD + (S)-3-Hydroxydodecanoyl-CoA <=> H+ + NADH + 3-Oxododecanoyl-CoA in the cytosol. (S)-3-Hydroxydodecanoyl-CoA:NAD+ oxidoreductase (EC 1.1.1.35), encoded by NZ_CP004372_1_2295859_2297715 or NZ_CP004372_1_3503063_3505222.
- Acetyl-CoA + Hexanoyl-CoA <=> CoA + 3-Oxooctanoyl-CoA in the cytosol. Hexanoyl-CoA:acetyl-CoA C-acyltransferase (EC 2.3.1.9, 2.3.1.16), encoded by NZ_CP004372_1_2277660_2278862.
- NAD + (S)-Hydroxyoctanoyl-CoA <=> H+ + NADH + 3-Oxooctanoyl-CoA in the cytosol. (S)-Hydroxyoctanoyl-CoA:NAD+ oxidoreductase (EC 1.1.1.35), encoded by NZ_CP004372_1_2295859_2297715 or NZ_CP004372_1_3503063_3505222.
- CoA + Benzoyl acetyl-CoA <=> H+ + Acetyl-CoA + Benzoyl-CoA in the cytosol. rxn03796 (EC 2.3.1.9, 2.3.1.16), encoded by NZ_CP004372_1_2277660_2278862.
- Acetyl-CoA + Acyl-CoA <=> CoA + 3-Oxoacyl-CoA in the cytosol. Acyl-CoA:acetyl-CoA C-acyltransferase (EC 2.3.1.9, 2.3.1.16), encoded by NZ_CP004372_1_2277660_2278862.
- NAD + (S)-3-Hydroxyacyl-CoA <=> H+ + NADH + 3-Oxoacyl-CoA in the cytosol. (3S)-3-Hydroxyacyl-CoA:NAD+ oxidoreductase (EC 1.1.1.35), encoded by NZ_CP004372_1_2295859_2297715 or NZ_CP004372_1_3503063_3505222.
- Acetyl-CoA + Lauroyl-CoA <=> CoA + 3-Oxotetradecanoyl-CoA in the cytosol. Lauroyl-CoA:acetyl-CoA C-acyltransferase (EC 2.3.1.9, 2.3.1.16), encoded by NZ_CP004372_1_2277660_2278862.
- H+ + NADH + 3-Oxotetradecanoyl-CoA => NAD + (S)-3-Hydroxytetradecanoyl-CoA in the cytosol. (S)-3-Hydroxytetradecanoyl-CoA:NAD+ oxidoreductase (EC 1.1.1.35), encoded by NZ_CP004372_1_2295859_2297715 or NZ_CP004372_1_3503063_3505222.
- (S)-3-Hydroxytetradecanoyl-CoA <=> H2O + (2E)-Tetradecenoyl-CoA in the cytosol. (S)-3-Hydroxytetradecanoyl-CoA hydro-lyase (EC 4.2.1.17), encoded by NZ_CP004372_1_2295820_2297709 or NZ_CP004372_1_3503042_3505219.
- Acetyl-CoA + OPC6-CoA <=> CoA + 3-Oxo-OPC8-CoA in the cytosol. rxn07681 (EC 2.3.1.9, 2.3.1.16), encoded by NZ_CP004372_1_2277660_2278862.
- NAD + 3-Hydroxy-OPC8-CoA <=> H+ + NADH + 3-Oxo-OPC8-CoA in the cytosol. rxn07680 (EC 1.1.1.35), encoded by NZ_CP004372_1_2295859_2297715 or NZ_CP004372_1_3503063_3505222.
- Acetyl-CoA + OPC4-CoA <=> CoA + 3-Oxo-OPC6-CoA in the cytosol. rxn07685 (EC 2.3.1.9, 2.3.1.16), encoded by NZ_CP004372_1_2277660_2278862.
- NAD + 3-Hydroxy-OPC6-CoA <=> H+ + NADH + 3-Oxo-OPC6-CoA in the cytosol. rxn07684 (EC 1.1.1.35), encoded by NZ_CP004372_1_2295859_2297715 or NZ_CP004372_1_3503063_3505222.
- Acetyl-CoA + (+)-7-Isojasmonic acid CoA <=> CoA + 3-Oxo-OPC4-CoA in the cytosol. rxn07689 (EC 2.3.1.9, 2.3.1.16), encoded by NZ_CP004372_1_2277660_2278862.
- NAD + 3-Hydroxy-OPC4-CoA <=> H+ + NADH + 3-Oxo-OPC4-CoA in the cytosol. rxn07688 (EC 1.1.1.35), encoded by NZ_CP004372_1_2295859_2297715 or NZ_CP004372_1_3503063_3505222.
- Acetyl-CoA + (4Z,7Z,10Z,13Z,16Z,19Z)-Docosahexaenoyl-CoA <=> CoA + (6Z,9Z,12Z,15Z,18Z,21Z)-3-Oxotetracosahexa-6,9,12,15,18,21-enoyl-CoA in the cytosol. rxn07727 (EC 2.3.1.9, 2.3.1.16), encoded by NZ_CP004372_1_2277660_2278862.
- Acetyl-CoA + (4Z,7Z,10Z,13Z,16Z)-Docosapentaenoyl-CoA <=> CoA + (6Z,9Z,12Z,15Z,18Z)-3-Oxotetracosapenta-6,9,12,15,18-enoyl-CoA in the cytosol. rxn07743 (EC 2.3.1.9, 2.3.1.16), encoded by NZ_CP004372_1_2277660_2278862.
- CoA + 7-Methyl-3-oxo-6-octenoyl-CoA <=> Acetyl-CoA + 5-Methylhex-4-enoyl-CoA in the cytosol. 7-methyl-3-oxo-6-octenoyl-CoA:acetyl-CoA C-acyltransferase (EC 2.3.1.9, 2.3.1.16), encoded by NZ_CP004372_1_2277660_2278862.
- CoA + 5-Methyl-3-oxo-4-hexenoyl-CoA <=> H+ + Acetyl-CoA + Dimethylacryloyl-CoA in the cytosol. 3-methylcrotonyl-CoA:acetyl-CoA C-acyltransferase (EC 2.3.1.9, 2.3.1.16), encoded by NZ_CP004372_1_2277660_2278862.
- 3-Hydroxyisovaleryl-CoA <=> H2O + H+ + Dimethylacryloyl-CoA in the cytosol. 3-Hydroxyisopentyl-CoA hydro-lyase (EC 4.2.1.17), encoded by NZ_CP004372_1_2295820_2297709 or NZ_CP004372_1_3503042_3505219.
- NAD + (S)-3-Hydroxybutyryl-CoA <=> H+ + NADH + Acetoacetyl-CoA in the cytosol. (S)-3-Hydroxybutanoyl-CoA:NAD+ oxidoreductase (EC 1.1.1.35), encoded by NZ_CP004372_1_2295859_2297715 or NZ_CP004372_1_3503063_3505222.
- 3-Hydroxypropanoyl-CoA <=> H2O + Acrylyl-CoA in the cytosol. 3-Hydroxypropionyl-CoA hydro-lyase (EC 4.2.1.17), encoded by NZ_CP004372_1_2295820_2297709 or NZ_CP004372_1_3503042_3505219.
- (S)-3-Hydroxydodecanoyl-CoA <=> H2O + (2E)-Dodecenoyl-CoA in the cytosol. (S)-3-Hydroxydodecanoyl-CoA hydro-lyase (EC 4.2.1.17), encoded by NZ_CP004372_1_2295820_2297709 or NZ_CP004372_1_3503042_3505219.
- 2-methyl-3-hydroxy-butyryl-CoA <=> H2O + Tiglyl-CoA in the cytosol. (2S,3S)-3-Hydroxy-2-methylbutanoyl-CoA hydro-liase (EC 4.2.1.17), encoded by NZ_CP004372_1_2295820_2297709 or NZ_CP004372_1_3503042_3505219.
- H2O + H+ + Tiglyl-CoA <=> 3-Hydroxy-2-methyl-butyryl-CoA in the cytosol. Enoyl-CoA-hydratase-1 (EC 4.2.1.17), encoded by NZ_CP004372_1_2295820_2297709 or NZ_CP004372_1_3503042_3505219.
- H2O + Methacrylyl-CoA <=> (S)-3-Hydroxyisobutyryl-CoA in the cytosol. (S)-3-Hydroxyisobutyryl-CoA hydro-lyase (EC 4.2.1.17), encoded by NZ_CP004372_1_2295820_2297709 or NZ_CP004372_1_3503042_3505219.
- (S)-3-Hydroxyhexadecanoyl-CoA <=> H2O + (2E)-Hexadecenoyl-CoA in the cytosol. (S)-3-Hydroxyhexadecanoyl-CoA hydro-lyase (EC 4.2.1.17), encoded by NZ_CP004372_1_2295820_2297709 or NZ_CP004372_1_3503042_3505219.
- (S)-Hydroxydecanoyl-CoA <=> H2O + (2E)-Decenoyl-CoA in the cytosol. (S)-Hydroxydecanoyl-CoA hydro-lyase (EC 4.2.1.17), encoded by NZ_CP004372_1_2295820_2297709 or NZ_CP004372_1_3503042_3505219.
- (S)-Hydroxyoctanoyl-CoA <=> H2O + (2E)-Octenoyl-CoA in the cytosol. (S)-Hydroxyoctanoyl-CoA hydro-lyase (EC 4.2.1.17), encoded by NZ_CP004372_1_2295820_2297709 or NZ_CP004372_1_3503042_3505219.
- (S)-Hydroxyhexanoyl-CoA <=> H2O + (2E)-Hexenoyl-CoA in the cytosol. (S)-Hydroxyhexanoyl-CoA hydro-lyase (EC 4.2.1.17), encoded by NZ_CP004372_1_2295820_2297709 or NZ_CP004372_1_3503042_3505219.
- NAD + 3alpha,7alpha,24-Trihydroxy-5beta-cholestanoyl-CoA <=> H+ + NADH + 3alpha,7alpha-Dihydroxy-5beta-24-oxocholestanoyl-CoA in the cytosol. 3alpha,7alpha,24-trihydroxy-5beta-cholestanoyl-CoA:NAD+ oxidoreductase (EC 1.1.1.35), encoded by NZ_CP004372_1_2295859_2297715 or NZ_CP004372_1_3503063_3505222.
- CoA + 3alpha,7alpha-Dihydroxy-5beta-24-oxocholestanoyl-CoA => Propionyl-CoA + Chenodeoxyglycocholoyl-CoA in the cytosol. acetyl-CoA C-acyltransferase, putative / 3-ketoacyl-CoA thiolase, putative (EC 2.3.1.9, 2.3.1.16), encoded by NZ_CP004372_1_2277660_2278862.
- NAD + 3alpha,7alpha,12alpha,24-Tetrahydroxy-5beta-cholestanoyl-CoA <=> H+ + NADH + 3alpha,7alpha,12alpha-Trihydroxy-5beta-24-oxocholestanoyl-CoA in the cytosol. 3alpha,7alpha,12alpha,24-tetrahydroxy-5beta-cholestanoyl-CoA:NAD+ oxidoreductase (EC 1.1.1.35), encoded by NZ_CP004372_1_2295859_2297715 or NZ_CP004372_1_3503063_3505222.
- NAD + (24R,25R)-3alpha,7alpha,12alpha,24-Tetrahydroxy-5beta-cholestan-26- oyl-CoA <=> H+ + NADH + 3alpha,7alpha,12alpha-Trihydroxy-5beta-24-oxocholestanoyl-CoA in the cytosol. 3alpha,7alpha,12alpha,24-tetrahydroxy-5beta-cholestanoyl-CoA:NAD+ oxidoreductase (EC 1.1.1.35), encoded by NZ_CP004372_1_2295859_2297715 or NZ_CP004372_1_3503063_3505222.
- NAD + (Hydroxymethylphenyl)succinyl-CoA <=> H+ + NADH + Benzoylsuccinyl-CoA in the cytosol. (3S)-3-Hydroxyacyl-CoA:NAD+ oxidoreductase (EC 1.1.1.35), encoded by NZ_CP004372_1_2295859_2297715 or NZ_CP004372_1_3503063_3505222.
- H2O + cis-2-Methyl-5-isopropylhexa-2,5-dienoyl-CoA <=> 3-Hydroxy-2,6-dimethyl-5-methylene-heptanoyl-CoA in the cytosol. cis-2-Methyl-5-isopropylhexa-2,5-dienoyl-CoA hydro-lyase (EC 4.2.1.17), encoded by NZ_CP004372_1_2295820_2297709 or NZ_CP004372_1_3503042_3505219.
- H2O + trans-2-Methyl-5-isopropylhexa-2,5-dienoyl-CoA <=> 3-Hydroxy-2,6-dimethyl-5-methylene-heptanoyl-CoA in the cytosol. trans-2-Methyl-5-isopropylhexa-2,5-dienoyl-CoA hydro-lyase (EC 4.2.1.17), encoded by NZ_CP004372_1_2295820_2297709 or NZ_CP004372_1_3503042_3505219.
- H+ + NADH + 3-Oxoadipyl-CoA => NAD + (3S)-3-Hydroxyadipyl-CoA in the cytosol. (S)-3-hydroxyacyl-CoA:NAD+ oxidoreductase (EC 1.1.1.35), encoded by NZ_CP004372_1_2295859_2297715 or NZ_CP004372_1_3503063_3505222.
- H2O + 5-Carboxy-2-pentenoyl-CoA <=> H+ + (3S)-3-Hydroxyadipyl-CoA in the cytosol. (3S)-3-hydroxyacyl-CoA hydro-lyase (EC 4.2.1.17), encoded by NZ_CP004372_1_2295820_2297709 or NZ_CP004372_1_3503042_3505219.
- (S)-3-Hydroxyacyl-CoA <=> H2O + trans-2-Enoyl-CoA in the cytosol. (3S)-3-Hydroxyacyl-CoA hydro-lyase (EC 4.2.1.17), encoded by NZ_CP004372_1_2295820_2297709 or NZ_CP004372_1_3503042_3505219.
- (R)-3-Hydroxyacyl-CoA <=> H2O + cis-2,3-Dehydroacyl-CoA in the cytosol. (3R)-3-Hydroxyacyl-CoA hydro-lyase (EC 4.2.1.17), encoded by NZ_CP004372_1_2295820_2297709 or NZ_CP004372_1_3503042_3505219.
- 3-Hydroxy-OPC8-CoA <=> H2O + trans-2-Enoyl-OPC8-CoA in the cytosol. rxn07679 (EC 4.2.1.17), encoded by NZ_CP004372_1_2295820_2297709 or NZ_CP004372_1_3503042_3505219.
- 3-Hydroxy-OPC6-CoA <=> H2O + trans-2-Enoyl-OPC6-CoA in the cytosol. rxn07683 (EC 4.2.1.17), encoded by NZ_CP004372_1_2295820_2297709 or NZ_CP004372_1_3503042_3505219.
- 3-Hydroxy-OPC4-CoA <=> H2O + trans-2-Enoyl-OPC4-CoA in the cytosol. rxn07687 (EC 4.2.1.17), encoded by NZ_CP004372_1_2295820_2297709 or NZ_CP004372_1_3503042_3505219.
- H2O + (2E)-5-Methylhexa-2,4-dienoyl-CoA <=> 3-Hydroxy-5-methylhex-4-enoyl-CoA in the cytosol. 3-hydroxy-5-methylhex-4-enoyl-CoA hydro-lyase (EC 4.2.1.17), encoded by NZ_CP004372_1_2295820_2297709 or NZ_CP004372_1_3503042_3505219.
- NAD + 3-Hydroxy-5-methylhex-4-enoyl-CoA <=> H+ + NADH + 5-Methyl-3-oxo-4-hexenoyl-CoA in the cytosol. 3-hydroxy-5-methylhex-4-enoyl-CoA:NAD+ oxidoreductase (EC 1.1.1.35), encoded by NZ_CP004372_1_2295859_2297715 or NZ_CP004372_1_3503063_3505222.
- (S)-3-Hydroxyoctadecanoyl-CoA <=> H2O + (2E)-Octadecenoyl-CoA in the cytosol. 3-hydroxyacyl-CoA dehydratase (3-hydroxyoctadecanoyl-CoA) (EC 4.2.1.17), encoded by NZ_CP004372_1_2295820_2297709 or NZ_CP004372_1_3503042_3505219.
- NAD + (S)-3-Hydroxyoctadecanoyl-CoA => H+ + NADH + 3-Oxostearoyl-CoA in the cytosol. 3-hydroxyacyl-CoA dehydrogenase (3-oxooctadecanoyl-CoA) (EC 1.1.1.35), encoded by NZ_CP004372_1_2295859_2297715 or NZ_CP004372_1_3503063_3505222.
- CoA + 3-Oxostearoyl-CoA => H+ + Acetyl-CoA + Palmitoyl-CoA in the cytosol. 3-ketoacyl-CoA thiolase (EC 2.3.1.9, 2.3.1.16), encoded by NZ_CP004372_1_2277660_2278862.
- H2O + H+ + Methacrylyl-CoA <=> 3-Hydroxyisobutyryl-CoA in the cytosol. Enoyl-CoA hydratase (EC 4.2.1.17), encoded by NZ_CP004372_1_2295820_2297709 or NZ_CP004372_1_3503042_3505219.
- NAD + (2R)-3-hydroxy-2-methylpropanoate <=> H+ + NADH + (2S)-2-methyl-3-oxopropanoate in the cytosol. 3-Hydroxy-2-methylpropanoate:NAD+ oxidoreductase (EC 1.1.1.35), encoded by NZ_CP004372_1_2295859_2297715 or NZ_CP004372_1_3503063_3505222.

Genes: NZ_CP004372_1_100145_101353, NZ_CP004372_1_2277660_2278862, NZ_CP004372_1_2295859_2297715, NZ_CP004372_1_3503063_3505222, NZ_CP004372_1_1212435_1211443, NZ_CP004372_1_2295820_2297709, NZ_CP004372_1_3503042_3505219